A KEGG organism pathway
Organism: Acidaminococcus timonensis (Prokaryotes > Bacteria > other Bacillota > Acidaminococcus)
Derived from the reference map by orthology, which does not show that the pathway is active here.
Only part of this genome's gene assignments is listed here.

[Reaction sequence 1 (genes listed for only part of it)]
1) IMP => N6-(1,2-Dicarboxyethyl)-AMP. GTP + IMP + L-Aspartate <=> GDP + Orthophosphate + N6-(1,2-Dicarboxyethyl)-AMP (R01135, EC 6.3.4.4). Catalysed by adenylosuccinate synthase: purA (ACFWTX_05945).
2) N6-(1,2-Dicarboxyethyl)-AMP => AMP. N6-(1,2-Dicarboxyethyl)-AMP <=> Fumarate + AMP (R01083, EC 4.3.2.2). Catalysed by adenylosuccinate lyase: purB (ACFWTX_05950).
3) AMP <=> ADP. Reaction R00127 or R00333.
4) ADP <=> ATP. Reaction R00331.

[Further reactions]
- dUMP => dTMP. 5,10-Methylenetetrahydrofolate + dUMP + NADPH + H+ <=> Tetrahydrofolate + dTMP + NADP+ (R06613, EC 2.1.1.148). Catalysed by thymidylate synthase (FAD): thyX (ACFWTX_09125).
- dTMP => dTDP. ATP + dTMP <=> ADP + dTDP (R02094, EC 2.7.4.9). Catalysed by dTMP kinase: tmk (ACFWTX_02325).
- Xanthosine 5'-phosphate => GMP. ATP + Xanthosine 5'-phosphate + Ammonia <=> AMP + Diphosphate + GMP (R01230, EC 6.3.5.2). Catalysed by GMP synthase (glutamine-hydrolysing): guaA (ACFWTX_09190).
- Xanthosine 5'-phosphate => GMP. ATP + Xanthosine 5'-phosphate + L-Glutamine + H2O <=> AMP + Diphosphate + GMP + L-Glutamate (R01231, EC 6.3.5.2). Catalysed by GMP synthase (glutamine-hydrolysing): guaA.
- UTP => CTP. ATP + UTP + Ammonia <=> ADP + Orthophosphate + CTP (R00571, EC 6.3.4.2). Catalysed by CTP synthase: pyrG (ACFWTX_03755).
- UTP => CTP. ATP + UTP + L-Glutamine + H2O <=> ADP + Orthophosphate + CTP + L-Glutamate (R00573, EC 6.3.4.2). Catalysed by CTP synthase: pyrG.
- Hypoxanthine => IMP. IMP + Diphosphate <=> Hypoxanthine + 5-Phospho-alpha-D-ribose 1-diphosphate (R01132, EC 2.4.2.8). Catalysed by hypoxanthine phosphoribosyltransferase: hpt (ACFWTX_03050).
- Guanine => GMP. GMP + Diphosphate <=> Guanine + 5-Phospho-alpha-D-ribose 1-diphosphate (R01229, EC 2.4.2.22, 2.4.2.8). Catalysed by hypoxanthine phosphoribosyltransferase: hpt; xanthine phosphoribosyltransferase: xpt (ACFWTX_06210).
- Uracil => UMP. UMP + Diphosphate <=> Uracil + 5-Phospho-alpha-D-ribose 1-diphosphate (R00966, EC 2.4.2.9). Catalysed by pyrimidine operon attenuation protein / uracil phosphoribosyltransferase: pyrR (ACFWTX_03145).
- Uridine <=> Uracil. Uridine + Orthophosphate <=> Uracil + alpha-D-Ribose 1-phosphate (R01876, EC 2.4.2.3). Catalysed by uridine phosphorylase: udp (ACFWTX_07700).
- dUMP => dUDP. ATP + dUMP <=> ADP + dUDP (R02098, EC 2.7.4.9). Catalysed by dTMP kinase: tmk.
- dTTP => dTMP. dTTP + H2O <=> dTMP + Diphosphate (R11323, EC 3.6.1.9). Catalysed by nucleoside triphosphate diphosphatase: mazG (ACFWTX_03735).
- Xanthine => Xanthosine 5'-phosphate. Xanthosine 5'-phosphate + Diphosphate <=> Xanthine + 5-Phospho-alpha-D-ribose 1-diphosphate (R02142, EC 2.4.2.22, 2.4.2.8). Catalysed by hypoxanthine phosphoribosyltransferase: hpt; xanthine phosphoribosyltransferase: xpt.
- ATP => AMP. ATP + H2O <=> AMP + Diphosphate (R00087, EC 3.6.1.9). Catalysed by nucleoside triphosphate diphosphatase: mazG.
- GTP => GMP. GTP + H2O <=> GMP + Diphosphate (R00426, EC 3.6.1.9). Catalysed by nucleoside triphosphate diphosphatase: mazG.
- UTP => UMP. UTP + H2O <=> UMP + Diphosphate (R00662, EC 3.6.1.9). Catalysed by nucleoside triphosphate diphosphatase: mazG.
- CTP => CMP. CTP + H2O <=> CMP + Diphosphate (R00515, EC 3.6.1.9). Catalysed by nucleoside triphosphate diphosphatase: mazG.

The pathway described above: Nucleotide metabolism - Acidaminococcus timonensis
KEGG pathway atio01232
Class: Pathway map
